Nucleotide excision repair - Methylocystis sp. SB2
KEGG pathway mesz03420
Organism: Methylocystis sp. SB2 (Prokaryotes > Bacteria > Alphaproteobacteria > Methylocystis)
The steps and any description are KEGG's general ones. This genome's genes are matched to them by orthology.
Only part of this genome's gene assignments is listed here.
Class: Genetic Information Processing > Replication and repair

Nucleotide excision repair (NER) is a mechanism to recognize and repair bulky DNA damage caused by compounds, environmental carcinogens, and exposure to UV-light. In humans hereditary defects in the NER pathway are linked to at least three diseases: xeroderma pigmentosum (XP), Cockayne syndrome (CS), and trichothiodystrophy (TTD). The repair of damaged DNA involves at least 30 polypeptides within two different sub-pathways of NER known as transcription-coupled repair (TCR-NER) and global genome repair (GGR-NER). TCR refers to the expedited repair of lesions located in the actively transcribed strand of genes by RNA polymerase II (RNAP II). In GGR-NER the first step of damage recognition involves XPC-hHR23B complex together with XPE complex (in prokaryotes, uvrAB complex). The following steps of GGR-NER and TCR-NER are similar.

Genes
* ligA (LNB28_15040): DNA ligase (NAD+) [K01972; EC 6.5.1.2]
* polA (LNB28_15335): DNA polymerase I [K02335; EC 2.7.7.7]
* LNB28_12830: UvrD-helicase domain-containing protein [K03657; EC 5.6.2.4]
* uvrA (LNB28_04265): excinuclease ABC subunit A [K03701]
* uvrB (LNB28_03120): excinuclease ABC subunit B [K03702]
* uvrC (LNB28_03845): excinuclease ABC subunit C [K03703]
* mfd (LNB28_14355): transcription-repair coupling factor (superfamily II helicase) [K03723; EC 5.6.2.4]
